target_model_temp_malcoa (kaist-sbml/gem): Biotin metabolism
Organism: an organism or community that the file does not name
4 reactions and 11 genes.

1. 3-hydroxypimeloyl-[acp]-methyl-ester:NADP+ oxidoreductase (R10120)
   H+ + NADPH + 3-Ketopimeloyl-[acp] <=> 3-Hydroxypimeloyl-[acp] + NADP+  (cytoplasm)
   Genes: SVEN_RS01640 or SVEN_RS06285 or SVEN_RS08185 or SVEN_RS07570 or SVEN_RS16775 or SVEN_RS11220 or SVEN_RS08225 or SVEN_RS07515 or SVEN_RS00540 or SVEN_RS29145

2. 6-Carboxyhexanoyl-CoA:L-alanine C-carboxyhexanoyltransferase (decarboxylating) (R03210)
   L-Alanine + H+ + pimeloyl-CoA(5-) <=> 8-Amino-7-oxononanoate + CoA + CO2  (cytoplasm)
   Genes: SVEN_RS02150

3. pimeloyl-[acyl-carrier protein]:L-alanine C-pimeloyltransferase (decarboxylating) (R10124)
   L-Alanine + Pimeloyl-[acyl-carrier + H+ <=> CO2 + 8-Amino-7-oxononanoate + acyl carrier protein  (cytoplasm)
   Genes: SVEN_RS02150

4. 3-hydroxyglutaryl-[acp]-methyl-ester:NADP+ oxidoreductase (R10116)
   NADPH + 3-Ketoglutaryl-[acp] + H+ <=> NADP+ + 3-Hydroxyglutaryl-[acp]  (cytoplasm)
   Genes: SVEN_RS01640 or SVEN_RS06285 or SVEN_RS08185 or SVEN_RS07570 or SVEN_RS16775 or SVEN_RS11220 or SVEN_RS08225 or SVEN_RS07515 or SVEN_RS00540 or SVEN_RS29145